Pathway: Other glycan degradation - Chloroflexus aurantiacus Y-400-fl
KEGG pathway chl00511
Organism: Chloroflexus aurantiacus Y-400-fl (Prokaryotes > Bacteria > Chloroflexota > Chloroflexus)
Genes are placed on KEGG's reference pathway by orthology. The organism may not use every step.
Class: Metabolism > Glycan biosynthesis and metabolism

Genes:
* Chy400_1214: glycoside hydrolase family 38 [K01191; EC 3.2.1.24]
* Chy400_3835: glycoside hydrolase family 2 sugar binding [K01192; EC 3.2.1.25]
